# Cardiolipin Biosynthesis CL(18:1(9Z)/18:1(9Z)/20:4(8Z,11Z,14Z,17Z)/20:5(5Z,8Z,11Z,14Z,17Z)) (SMP0084810, PW085828)

Organism: Caenorhabditis elegans
Category: Metabolic

## Description
Cardiolipin (CL) is an important component of the inner mitochondrial membrane where it constitutes about 20% of the total lipid composition. It is essential for the optimal function of numerous enzymes that are involved in mitochondrial energy metabolism (Wikipedia). Cardiolipin biosynthesis occurs mainly in the mitochondria, but there also exists an alternative synthesis route for CDP-diacylglycerol that takes place in the endoplasmic reticulum. This second route may supplement this pathway. All membrane-localized enzymes are coloured dark green in the image. First, dihydroxyacetone phosphate (or glycerone phosphate) from glycolysis is used by the cytosolic enzyme glycerol-3-phosphate dehydrogenase [NAD(+)] to synthesize sn-glycerol 3-phosphate. Second, the mitochondrial outer membrane enzyme glycerol-3-phosphate acyltransferase esterifies an acyl-group to the sn-1 position of sn-glycerol 3-phosphate to form 1-acyl-sn-glycerol 3-phosphate (lysophosphatidic acid or LPA). Third, the enzyme 1-acyl-sn-glycerol-3-phosphate acyltransferase converts LPA into phosphatidic acid (PA or 1,2-diacyl-sn-glycerol 3-phosphate) by esterifying an acyl-group to the sn-2 position of the glycerol backbone. PA is then transferred to the inner mitochondrial membrane to continue cardiolipin synthesis. Fourth, magnesium-dependent phosphatidate cytidylyltransferase catalyzes the conversion of PA into CDP-diacylglycerol. Fifth, CDP-diacylglycerol--glycerol-3-phosphate 3-phosphatidyltransferase synthesizes phosphatidylglycerophosphate (PGP). Sixth, phosphatidylglycerophosphatase and protein-tyrosine phosphatase dephosphorylates PGP to form phosphatidylglycerol (PG). Last, cardiolipin synthase catalyzes the synthesis of cardiolipin by transferring a phosphatidyl group from a second CDP-diacylglycerol to PG.

## Reactions
1. NADH + Dihydroxyacetone phosphate + Hydrogen Ion => NAD + Glycerol 3-phosphate; enzyme: Glycerol-3-phosphate dehydrogenase [NAD(+)], cytoplasmic (gpdh-2)
2. Oleoyl-CoA + Glycerol 3-phosphate => Coenzyme A + LPA(18:1(9Z)/0:0); enzyme: Probable glycerol-3-phosphate acyltransferase, mitochondrial (acl-6)
3. LPA(18:1(9Z)/0:0) + Oleoyl-CoA => Coenzyme A + PA(18:1(9Z)/18:1(9Z)); enzyme: Putative 1-acyl-sn-glycerol-3-phosphate acyltransferase acl-1 (acl-1)
4. Transport: PA(18:1(9Z)/18:1(9Z)) [Mitochondrial Outer Membrane] => PA(18:1(9Z)/18:1(9Z)) [Mitochondrial Inner Membrane]
5. Cytidine triphosphate + PA(18:1(9Z)/18:1(9Z)) => CDP-DG(18:1(9Z)/18:1(9Z)) + Pyrophosphate; enzyme: Phosphatidate cytidylyltransferase (cdgs-1); EC 2.7.7.41
6. CDP-DG(18:1(9Z)/18:1(9Z)) + Glycerol 3-phosphate => Cytidine monophosphate + PGP(18:1(9Z)/18:1(9Z)); enzyme: CDP-diacylglycerol--glycerol-3-phosphate 3-phosphatidyltransferase (pgs-1); EC 2.7.8.5
7. Water + PGP(18:1(9Z)/18:1(9Z)) => PG(18:1(9Z)/18:1(9Z)) + Phosphate; enzyme: Uncharacterized protein (F13D11.3)
8. PG(18:1(9Z)/18:1(9Z)) + CDP-DG(20:4(8Z,11Z,14Z,17Z)/20:5(5Z,8Z,11Z,14Z,17Z)) => Cytidine monophosphate + CL(18:1(9Z)/18:1(9Z)/20:4(8Z,11Z,14Z,17Z)/20:5(5Z,8Z,11Z,14Z,17Z)); enzyme: Probable cardiolipin synthase (CMP-forming) (crls-1)

## Linked pathways
Glycolysis via Dihydroxyacetone phosphate

## Proteins
Probable glycerol-3-phosphate dehydrogenase 2 (gpdh-2, P34517); Probable cardiolipin synthase (CMP-forming) (crls-1, O01916); Uncharacterized protein (F13D11.3, Q19388); CDP-diacylglycerol--glycerol-3-phosphate 3-phosphatidyltransferase (pgs-1, Q9BL79); Phosphatidate cytidylyltransferase (cdgs-1, P53439); Putative 1-acyl-sn-glycerol-3-phosphate acyltransferase acl-1 (acl-1, Q93841); Probable glycerol-3-phosphate acyltransferase, mitochondrial (acl-6, Q22949)

## Metabolites
CDP-DG(18:1(9Z)/18:1(9Z)); CDP-DG(20:4(8Z,11Z,14Z,17Z)/20:5(5Z,8Z,11Z,14Z,17Z)); CL(18:1(9Z)/18:1(9Z)/20:4(8Z,11Z,14Z,17Z)/20:5(5Z,8Z,11Z,14Z,17Z)); Coenzyme A; Cytidine monophosphate; Cytidine triphosphate; Dihydroxyacetone phosphate; Glycerol 3-phosphate; Hydrogen Ion; LPA(18:1(9Z)/0:0); NAD; NADH; Oleoyl-CoA; PA(18:1(9Z)/18:1(9Z)); PG(18:1(9Z)/18:1(9Z)); PGP(18:1(9Z)/18:1(9Z)); Phosphate; Pyrophosphate; Water